Organism: Rattus norvegicus
Category: Metabolic

## Description
A triglyceride (TG, triacylglycerol, TAG, or triacylglyceride) is an ester derived from glycerol and three fatty acids. Triglycerides are the main constituents of body fat in humans and other animals, as well as vegetable fat. They are also present in the blood to enable the bidirectional transference of adipose fat and blood glucose from the liver, and are a major component of human skin oils (Wikipedia). De novo biosynthesis of triglycerides is also known as the phosphatidic acid pathway, and it is mainly associated with the liver and adipose tissue. All membrane-localized enzymes are coloured dark green in the image. First, dihydroxyacetone phosphate (or glycerone phosphate) from glycolysis is used by the cytosolic enzyme glycerol-3-phosphate dehydrogenase [NAD(+)] to synthesize sn-glycerol 3-phosphate. Second, the mitochondrial outer membrane enzyme glycerol-3-phosphate acyltransferase esterifies an acyl-group to the sn-1 position of sn-glycerol 3-phosphate to form 1-acyl-sn-glycerol 3-phosphate (lysophosphatidic acid or LPA). The next three steps are localized to the endoplasmic reticulum membrane. The enzyme 1-acyl-sn-glycerol-3-phosphate acyltransferase converts LPA into phosphatidic acid (1,2-diacyl-sn-glycerol 3-phosphate) by esterifying an acyl-group to the sn-2 position of the glycerol backbone. Next, magnesium-dependent phosphatidate phosphatase catalyzes the conversion of phosphatidic acid into diacylglycerol. Last, the enzyme diacylglycerol O-acyltransferase synthesizes triacylglycerol from diacylglycerol and a fatty acyl-CoA.

## Reactions and transport
1. NADH + Dihydroxyacetone phosphate + Hydrogen Ion => NAD + Glycerol 3-phosphate; enzyme: Glycerol-3-phosphate dehydrogenase [NAD(+)], cytoplasmic (Gpd1l)
2. Oleoyl-CoA + Glycerol 3-phosphate => Coenzyme A + LPA(18:1(9Z)/0:0); enzyme: Glycerol-3-phosphate acyltransferase 2, mitochondrial (Gpat2)
3. Transport: LPA(18:1(9Z)/0:0) [Mitochondrial Outer Membrane] => LPA(18:1(9Z)/0:0) [Endoplasmic Reticulum Membrane]
4. LPA(18:1(9Z)/0:0) + Eicosatetraenoyl-CoA => Coenzyme A + PA(18:1(9Z)/20:4(8Z,11Z,14Z,17Z)); enzyme: 1-acylglycerol-3-phosphate O-acyltransferase 1
5. Water + PA(18:1(9Z)/20:4(8Z,11Z,14Z,17Z)) => DG(18:1(9Z)/20:4(8Z,11Z,14Z,17Z)/0:0) + Phosphate; enzyme: Lipin 2
6. DG(18:1(9Z)/20:4(8Z,11Z,14Z,17Z)/0:0) + Adrenoyl-CoA => Coenzyme A + TG(18:1(9Z)/20:4(8Z,11Z,14Z,17Z)/22:4(7Z,10Z,13Z,16Z)); enzyme: Diacylglycerol O-acyltransferase (Dgat1)

## Linked pathways
Glycolysis via Dihydroxyacetone phosphate

## Proteins
Glycerol-3-phosphate dehydrogenase [NAD(+)] (Gpd1l, D3ZAP9); Glycerol-3-phosphate acyltransferase 2, mitochondrial (Gpat2, D3ZI76); 1-acylglycerol-3-phosphate O-acyltransferase 1; Lipin 2; Diacylglycerol O-acyltransferase 1 (Dgat1, Q9ERM3)

## Metabolites
Adrenoyl-CoA; Coenzyme A; DG(18:1(9Z)/20:4(8Z,11Z,14Z,17Z)/0:0); Dihydroxyacetone phosphate; Eicosatetraenoyl-CoA; Glycerol 3-phosphate; Hydrogen Ion; LPA(18:1(9Z)/0:0); NAD; NADH; Oleoyl-CoA; PA(18:1(9Z)/20:4(8Z,11Z,14Z,17Z)); Phosphate; TG(18:1(9Z)/20:4(8Z,11Z,14Z,17Z)/22:4(7Z,10Z,13Z,16Z)); Water

Pathway: De Novo Triacylglycerol Biosynthesis TG(18:1(9Z)/20:4(8Z,11Z,14Z,17Z)/22:4(7Z,10Z,13Z,16Z)) (SMP0090590, PW091610)